One subsystem of PlantCoreMetabolism v2.0.0 (sshameer/DielLeafModeling), a genome-scale metabolic model of an organism or community that the file does not name: 60 reactions.

reaction | equation | compartment | EC | gene rule | PMID
RXN-9514:3-oxoacyl-[acyl-carrier protein] reductase | NADPH + Acetoacetyl_ACPs + H+ → NADP + Beta 3 hydroxybutyryl ACPs | plastid | 1.1.1.100 | - | -
4.2.1.58-RXN:Crotonoyl-[acyl-carrier protein] hydratase | Beta 3 hydroxybutyryl ACPs ⇌ Crotonyl_ACPs + H2O | plastid | 4.2.1.58 | - | -
RXN-9657:Enoyl-[acyl-carrier protein] reductase (NADH) | NADH + Crotonyl_ACPs + H+ → Butanoyl_ACPs + NAD | plastid | 1.3.1.9 | - | -
RXN-9516:3-oxoacyl-[acyl-carrier protein] synthase | Butanoyl_ACPs + MALONYL_ACP + H+ → ACP + CARBON-DIOXIDE + 3 oxo hexanoyl ACPs | plastid | 2.3.1.41 | - | -
RXN-9518:3-oxoacyl-[acyl-carrier protein] reductase | H+ + NADPH + 3 oxo hexanoyl ACPs → NADP + R 3 hydroxyhexanoyl ACPs | plastid | 1.1.1.100 | - | -
RXN-9520:3-hydroxydecanoyl-[acyl-carrier protein] dehydratase | R 3 hydroxyhexanoyl ACPs → Hex 2 enoyl ACPs + H2O | plastid | 4.2.1.59 | - | -
RXN-9658:Enoyl-[acyl-carrier protein] reductase (NADPH, B-specific) | NADH + Hex 2 enoyl ACPs + H+ → Hexanoyl_ACPs + NAD | plastid | 1.3.1.9 | - | -
RXN-9523:3-oxoacyl-[acyl-carrier protein] synthase | MALONYL_ACP + H+ + Hexanoyl_ACPs → ACP + 3 Oxo octanoyl ACPs + CARBON-DIOXIDE | plastid | 2.3.1.41 | - | -
RXN-9524:3-oxoacyl-[acyl-carrier protein] reductase | 3 Oxo octanoyl ACPs + NADPH + H+ → NADP + 3 Hydroxy octanoyl ACPs | plastid | 1.1.1.100 | - | -
4.2.1.59-RXN:3-hydroxyoctanoyl-[acyl-carrier protein] dehydratase | 3 Hydroxy octanoyl ACPs → 2 Octenoyl ACPs + H2O | plastid | 4.2.1.59 | - | -
RXN-9659:Enoyl-[acyl-carrier protein] reductase (NADPH, B-specific) | H+ + 2 Octenoyl ACPs + NADH → Octanoyl_ACPs + NAD | plastid | 1.3.1.9 | - | -
RXN-9527:3-oxoacyl-[acyl-carrier protein] synthase | Octanoyl_ACPs + MALONYL_ACP + H+ → 3 oxo decanoyl ACPs + CARBON-DIOXIDE + ACP | plastid | 2.3.1.41 | - | -
RXN-9528:3-oxoacyl-[acyl-carrier protein] reductase | NADPH + 3 oxo decanoyl ACPs + H+ → NADP + Beta hydroxydecanoyl ACPs | plastid | 1.1.1.100 | - | -
RXN-9655:NIL | Beta hydroxydecanoyl ACPs → Trans D2 decenoyl ACPs + H2O | plastid | 4.2.1.59 | - | -
RXN-9660:Enoyl-[acyl-carrier protein] reductase (NADPH, B-specific) | Trans D2 decenoyl ACPs + H+ + NADH → Decanoyl_ACPs + NAD | plastid | 1.3.1.9 | - | -
RXN-9531:3-oxoacyl-[acyl-carrier protein] synthase | MALONYL_ACP + H+ + Decanoyl_ACPs → ACP + CARBON-DIOXIDE + 3 oxo dodecanoyl ACPs | plastid | 2.3.1.41 | - | -
RXN-9532:3-oxoacyl-[acyl-carrier protein] reductase | 3 oxo dodecanoyl ACPs + NADPH + H+ → NADP + R 3 hydroxydodecanoyl ACPs | plastid | 1.1.1.100 | - | -
RXN-9533:3-hydroxyoctanoyl-[acyl-carrier protein] dehydratase | R 3 hydroxydodecanoyl ACPs → H2O + Dodec 2 enoyl ACPs | plastid | 4.2.1.59 | - | -
RXN-9661:Enoyl-[acyl-carrier protein] reductase (NADPH, B-specific) | Dodec 2 enoyl ACPs + NADH + H+ → Dodecanoyl_ACPs + NAD | plastid | 1.3.1.9 | - | -
RXN-9535:3-oxoacyl-[acyl-carrier protein] synthase | H+ + MALONYL_ACP + Dodecanoyl_ACPs → ACP + 3 oxo myristoyl ACPs + CARBON-DIOXIDE | plastid | 2.3.1.41 | - | -
RXN-9536:3-oxoacyl-[acyl-carrier protein] reductase | 3 oxo myristoyl ACPs + NADPH + H+ → NADP + R 3 hydroxymyristoyl ACPs | plastid | 1.1.1.100 | - | -
RXN-9537:3-hydroxyoctanoyl-[acyl-carrier protein] dehydratase | R 3 hydroxymyristoyl ACPs → Tetradec 2 enoyl ACPs + H2O | plastid | 4.2.1.59 | - | -
RXN-9662:Enoyl-[acyl-carrier protein] reductase (NADPH, B-specific) | Tetradec 2 enoyl ACPs + NADH + H+ → Myristoyl_ACPs + NAD | plastid | 1.3.1.9 | - | -
RXN-9539:3-oxoacyl-[acyl-carrier protein] synthase | Myristoyl_ACPs + MALONYL_ACP + H+ → ACP + CARBON-DIOXIDE + 3 oxo palmitoyl ACPs | plastid | 2.3.1.41 | - | -
RXN-9540:3-oxoacyl-[acyl-carrier protein] reductase | NADPH + 3 oxo palmitoyl ACPs + H+ → NADP + R 3 Hydroxypalmitoyl ACPs | plastid | 1.1.1.100 | - | -
4.2.1.61-RXN:a 3-hydroxypalmitoyl-[acyl-carrier protein] dehydratase | R 3 Hydroxypalmitoyl ACPs → H2O + 2 Hexadecenoyl ACPs | plastid | 4.2.1.61 | - | -
RXN-9663:Enoyl-[acyl-carrier protein] reductase (NADPH, B-specific) | NADH + 2 Hexadecenoyl ACPs + H+ → Palmitoyl_ACPs + NAD | plastid | 1.3.1.9 | - | -
RXN-9549:NIL | Palmitoyl_ACPs + H2O → ACP + Palmitate + H+ | plastid | 3.1.2.14 | - | -
RXN-9632:3-ketoacyl-[acp] synthase | Palmitoyl_ACPs + H+ + MALONYL-COA → CARBON-DIOXIDE + 3-oxo-stearoyl-ACPs + CO-A | plastid | 2.3.1.41 | - | -
RXN-9633:3-oxoacyl-[acyl-carrier-protein] reductase | NADPH + 3-oxo-stearoyl-ACPs + H+ → NADP + R-3-hydroxystearoyl-ACPs | plastid | 1.1.1.100 | - | -
RXN-9634:3-hydroxyacyl-[acyl-carrier-protein] dehydratase | R-3-hydroxystearoyl-ACPs → H2O + Octadec-2-enoyl-ACPs | plastid | 4.2.1.59 | - | -
RXN-9635:Octadec-2-enoyl-ACP reductase [NADH] | NADH + Octadec-2-enoyl-ACPs + H+ → Stearoyl-ACPs + NAD | plastid | 1.3.1.9 | - | -
RXN-9548:stearoyl ACP hydrolase | H2O + Stearoyl-ACPs → ACP + STEARIC-ACID + H+ | plastid | 3.1.2.14 | - | -
RXN-7903:stearoyl-ACP desaturase | 2 Reduced_ferredoxins + OXYGEN-MOLECULE + Stearoyl-ACPs + 2 H+ → Oleoyl-ACPs + 2 H2O + 2 Oxidized_ferredoxins | plastid | - | - | -
3.1.2.14-RXN:Oleoyl-ACP hydrolase | Oleoyl-ACPs + H2O → ACP + OLEATE-CPD + H+ | plastid | 3.1.2.14 | - | -
Oleoyl-ACP desaturase | Oleoyl-ACPs + 2 Reduced_ferredoxins + OXYGEN-MOLECULE + 2 H+ → Octadecadienoyl-ACP + 2 Oxidized_ferredoxins + 2 H2O | plastid | - | - | -
Octadecadienoyl-ACP hydrolase | H2O + Octadecadienoyl-ACP → ACP + Octadecadienoate + H+ | plastid | 3.1.2.14 | - | -
Octadecadienoyl-ACP desaturase | Octadecadienoyl-ACP + 2 Reduced_ferredoxins + OXYGEN-MOLECULE + 2 H+ → Octadecatrienoyl-ACP + 2 H2O + 2 Oxidized_ferredoxins | plastid | - | - | -
Octadecatrienoyl-ACP hydrolase | Octadecatrienoyl-ACP + H2O → LINOLENIC_ACID + ACP + H+ | plastid | 3.1.2.14 | - | -
RXN1G-368:3-ketoacyl-[acp] synthase | MALONYL-COA + H+ + Stearoyl-ACPs → CARBON-DIOXIDE + 3-oxo-arachidoyl-ACPs + CO-A | plastid | 2.3.1.41 | - | -
RXN1G-349:3-oxoacyl-[acyl-carrier-protein] reductase | H+ + NADPH + 3-oxo-arachidoyl-ACPs → NADP + R-3-hydroxyarachidoyl-ACPs | plastid | 1.1.1.100 | - | -
RXN1G-320:3-hydroxyacyl-[acyl-carrier-protein] dehydratase | R-3-hydroxyarachidoyl-ACPs → H2O + trans-delta2-arachidoyl-ACPs | plastid | 4.2.1.59 | - | -
RXN1G-395:Trans-delta-2-arachidoyl ACP reductase [NADH] | H+ + trans-delta2-arachidoyl-ACPs + NADH → NAD + Arachidoyl-ACPs | plastid | 1.3.1.9 | - | -
RXN1G-445:3-ketoacyl-[acp] synthase | MALONYL-COA + Arachidoyl-ACPs + H+ → CARBON-DIOXIDE + CO-A + 3-oxo-behenoyl-ACPs | plastid | 2.3.1.41 | - | -
RXN1G-469:3-oxoacyl-[acyl-carrier-protein] reductase | NADPH + 3-oxo-behenoyl-ACPs + H+ → R-3-hydroxybehenoyl-ACPs + NADP | plastid | 1.1.1.100 | - | -
RXN1G-363:3-hydroxyacyl-[acyl-carrier-protein] dehydratase | R-3-hydroxybehenoyl-ACPs → trans-delta2-behenoyl-ACPs + H2O | plastid | 4.2.1.59 | - | -
RXN1G-488:Trans-delta-2-behenoyl ACP reductase [NADH] | trans-delta2-behenoyl-ACPs + H+ + NADH → NAD + Behenoyl-ACPs | plastid | 1.3.1.9 | - | -
docosanoate biosynthesis | Behenoyl-ACPs + H2O → ACP + DOCOSANOATE + H+ | plastid | 3.1.2.14 | - | -
arachidate biosynthesis | Arachidoyl-ACPs + H2O → ACP + ARACHIDIC_ACID + H+ | plastid | 3.1.2.14 | - | -
Arachidoyl-ACP desaturase | 2 Reduced_ferredoxins + Arachidoyl-ACPs + 2 H+ + OXYGEN-MOLECULE → 2 H2O + 2 Oxidized_ferredoxins + Eicosenoyl-ACP | plastid | - | - | -
gadoleic acid biosynthesis | H2O + Eicosenoyl-ACP → ACP + CPD-16709 + H+ | plastid | 3.1.2.14 | - | -
RXN-8389:palmitoyl-ACP desaturase | Palmitoyl_ACPs + 2 H+ + 2 Reduced_ferredoxins + OXYGEN-MOLECULE → 2 H2O + Palmitoleoyl-ACP + 2 Oxidized_ferredoxins | plastid | 1.14.19.2 | - | -
hexadecenoate_biosynthesis_p | H2O + Palmitoleoyl-ACP → ACP + H+ + CPD-9245 | plastid | 3.1.2.14 | - | -
palmitoleoyl-ACP desaturase | 2 Reduced_ferredoxins + OXYGEN-MOLECULE + 2 H+ + Palmitoleoyl-ACP → 2 H2O + 2 Oxidized_ferredoxins + hexadecadienoate ACP | plastid | - | - | -
hexadecadienoate biosynthesis | H2O + hexadecadienoate ACP → ACP + CPD-17412 + H+ | plastid | 3.1.2.14 | - | -
hexadecadienoate ACP desaturase | 2 H+ + 2 Reduced_ferredoxins + hexadecadienoate ACP + OXYGEN-MOLECULE → hexadecatrienoate ACP + 2 Oxidized_ferredoxins + 2 H2O | plastid | - | - | -
hexadecatrienoate biosynthesis | H2O + hexadecatrienoate ACP → ACP + CPD-17291 + H+ | plastid | 3.1.2.14 | - | -
GLUC1PURIDYLTRANS-RXN:UTP--glucose-1-phosphate uridylyltransferase | 0.82 UTP + 0.18 UTP + GLC-1-P ⇌ UDP_GLUCOSE + 0.55 PPi + 1.63 H+ + 0.45 bPPI | plastid | 2.7.7.9 | - | -
RXN-1223:UDP-sulfoquinovose synthase | UDP_GLUCOSE + Sulfite + H+ → H2O + UDP-SULFOQUINOVOSE | plastid | 3.13.1.1 | - | -
RXN-1224:UDP-sulfoquinovose synthase | 1,2-Diacyl-sn-glycerol + UDP-SULFOQUINOVOSE → SULFOQUINOVOSYLDIACYLGLYCEROL + UDP + H+ | plastid | 2.4.1.- | - | -

Subsystem: fattyacidbiosynthesis